Folate Metabolism in Homo sapiens
Subsystem of M14_Zielinski_2017_core (PhysiCelldFBA/dfba_sbml_models), a genome-scale metabolic model of Homo sapiens. It holds 5 reactions and 6 genes.
The model file names no subsystems; reactions are grouped by the subsystem or pathway that their identifiers have in BiGG, VMH, KEGG or MetaCyc, so a group may be only a fragment of its pathway.

1. methylenetetrahydrofolate dehydrogenase (NADP), EC 1.5.1.5
   5,10-Methylenetetrahydrofolate + Nicotinamide adenine dinucleotide phosphate <=> 5,10-Methenyltetrahydrofolate + Nicotinamide adenine dinucleotide phosphate - reduced  (cytosol)
   Genes: MTHFD1

2. methenyltetrahydrofolate cyclohydrolase, EC 1.5.1.15, 3.5.4.9
   H2O + 5,10-Methenyltetrahydrofolate <=> 10-Formyltetrahydrofolate + H+  (cytosol)
   Genes: MTHFD1 or MTHFD2L or MTHFD2P1

3. formyltetrahydrofolate dehydrogenase, EC 1.5.1.6
   10-Formyltetrahydrofolate + H2O + Nicotinamide adenine dinucleotide phosphate => CO2 + H+ + Nicotinamide adenine dinucleotide phosphate - reduced + 5,6,7,8-Tetrahydrofolate  (cytosol)
   Genes: ALDH1L1

4. methylenetetrahydrofolate dehydrogenase (NAD), mitochondrial, EC 1.5.1.15
   5,10-Methylenetetrahydrofolate + Nicotinamide adenine dinucleotide => 5,10-Methenyltetrahydrofolate + Nicotinamide adenine dinucleotide - reduced  (mitochondrion)
   Genes: MTHFD2

5. methenyltetrahydrifikate cyclohydrolase, mitochondrial, EC 1.5.1.15, 3.5.4.9
   H2O + 5,10-Methenyltetrahydrofolate <=> 10-Formyltetrahydrofolate + H+  (mitochondrion)
   Genes: MTHFD1L or MTHFD2

Genes: ALDH1L1, MTHFD1, MTHFD2L, MTHFD2P1, MTHFD1L, MTHFD2